One subsystem of ME_matrix_GlcAer_WT (opencobra/cobratoolbox), a genome-scale metabolic model of an organism or community that the file does not name: 11 reactions.
The model file names no subsystems; reactions are grouped by the subsystem or pathway that their identifiers have in BiGG, VMH, KEGG or MetaCyc, so a group may be only a fragment of its pathway.

reaction | equation | compartment | EC | gene rule | PMID
Arabinose modified core oligosaccharide lipid A transport via vector (periplasm to extracellular) | 4-Amino-4-deoxy-L-arabinose modified core oligosaccharide lipid A [compartment p] => 4-Amino-4-deoxy-L-arabinose modified core oligosaccharide lipid A [extracellular space] | several | - | - | -
Cold lipid A transport via vector (periplasm to extracellular) | lipa-cold [compartment p] => lipa-cold [extracellular space] | several | - | - | -
Core oligosaccharide lipid A transport via vector (periplasm to extracellular) | Core oligosaccharide lipid A [compartment p] => Core oligosaccharide lipid A [extracellular space] | several | - | - | -
Enterobacterial common antigen (x4) core oligosaccharide lipid A transport (periplasm to extracellular) | (enterobacterial common antigen)x4 core oligosaccharide lipid A [compartment p] => (enterobacterial common antigen)x4 core oligosaccharide lipid A [extracellular space] | several | - | - | -
Phosphoethanolamine lipid A transport via vector (periplasm to extracellular) | Phosphoethanolamine KDO(2)-lipid (A) [compartment p] => Phosphoethanolamine KDO(2)-lipid (A) [extracellular space] | several | - | - | -
Lipid A transport via vector (periplasm to extracellular) | lipa [compartment p] => lipa [extracellular space] | several | - | - | -
O16 antigen (x4) core oligosaccharide lipid A transport (periplasm to extracellular) | (O16 antigen)x4 core oligosaccharide lipid A [compartment p] => (O16 antigen)x4 core oligosaccharide lipid A [extracellular space] | several | - | - | -
Glucosyltransferase II (LPS O16 antigen biosynthesis) | Galactofuranosyl-glucosyl-O-acetyl-rhamanosyl-N-acetylglucosamyl-undecaprenyl diphosphate + udpg => H+ + UDP C9H11N2O12P2 + O16 antigen undecaprenyl diphosphate | several | - | - | -
Undecaprenyl phosphate transport (cytoplasm to periplasm) | Undecaprenyl phosphate [compartment p] => Undecaprenyl phosphate | several | - | - | -
Undecaprenyl phosphate-L-Ara4FN formylase | H2O + Undecaprenyl phosphate-4-amino-4-formyl-L-arabinose => for + Undecaprenyl phosphate-4-amino-4-deoxy-L-arabinose | several | - | - | -
Transport (cytoplasm to periplasm) | Undecaprenyl phosphate-4-amino-4-deoxy-L-arabinose => Undecaprenyl phosphate-4-amino-4-deoxy-L-arabinose [compartment p] | several | - | - | -

Subsystem: Lipopolysaccharide Biosynthesis / Recycling